A KEGG organism pathway
Organism: Paenibacillus sp. FSL R7-0273 (Prokaryotes > Bacteria > Bacilli > Paenibacillus)
Derived from the reference map by orthology, which does not show that the pathway is active here.

Reaction sequence 1
(1) D-Fructose 6-phosphate => D-Glucosamine 6-phosphate. L-Glutamine + D-Fructose 6-phosphate <=> L-Glutamate + D-Glucosamine 6-phosphate (R00768, EC 2.6.1.16). Catalysed by glutamine---fructose-6-phosphate transaminase (isomerizing): R70723_29150.
(2) D-Glucosamine 6-phosphate <=> alpha-D-Glucosamine 1-phosphate. alpha-D-Glucosamine 1-phosphate <=> D-Glucosamine 6-phosphate (R02060, EC 5.4.2.10). Catalysed by phosphoglucosamine mutase: R70723_29165.
(3) alpha-D-Glucosamine 1-phosphate => N-Acetyl-alpha-D-glucosamine 1-phosphate. Acetyl-CoA + alpha-D-Glucosamine 1-phosphate <=> CoA + N-Acetyl-alpha-D-glucosamine 1-phosphate (R05332, EC 2.3.1.157). Catalysed by bifunctional UDP-N-acetylglucosamine pyrophosphorylase / glucosamine-1-phosphate N-acetyltransferase: glmU (R70723_00185).
(4) N-Acetyl-alpha-D-glucosamine 1-phosphate => UDP-N-acetyl-alpha-D-glucosamine. UTP + N-Acetyl-alpha-D-glucosamine 1-phosphate <=> Diphosphate + UDP-N-acetyl-alpha-D-glucosamine (R00416, EC 2.7.7.23). Catalysed by bifunctional UDP-N-acetylglucosamine pyrophosphorylase / glucosamine-1-phosphate N-acetyltransferase: glmU.
(5) UDP-N-acetyl-alpha-D-glucosamine => UDP-N-acetyl-3-(1-carboxyvinyl)-D-glucosamine. Phosphoenolpyruvate + UDP-N-acetyl-alpha-D-glucosamine <=> UDP-N-acetyl-3-(1-carboxyvinyl)-D-glucosamine + Orthophosphate (R00660, EC 2.5.1.7). Catalysed by UDP-N-acetylglucosamine 1-carboxyvinyltransferase: R70723_00595, R70723_24555, R70723_30550.
(6) UDP-N-acetyl-3-(1-carboxyvinyl)-D-glucosamine => UDP-N-acetylmuramate. UDP-N-acetylmuramate + NAD+ <=> UDP-N-acetyl-3-(1-carboxyvinyl)-D-glucosamine + NADH + H+ (R03191, EC 1.3.1.98). Catalysed by UDP-N-acetylmuramate dehydrogenase: murB (R70723_17675). Alternatively: UDP-N-acetylmuramate + NADP+ <=> UDP-N-acetyl-3-(1-carboxyvinyl)-D-glucosamine + NADPH + H+ (R03192, EC 1.3.1.98). Catalysed by UDP-N-acetylmuramate dehydrogenase: murB.

Reaction sequence 2
(1) alpha-D-Glucose => alpha-D-Glucose 6-phosphate. ATP + alpha-D-Glucose <=> ADP + alpha-D-Glucose 6-phosphate (R01786, EC 2.7.1.2). Catalysed by glucokinase: R70723_00825, R70723_05260, R70723_14975.
(2) alpha-D-Glucose 6-phosphate <=> D-Glucose 1-phosphate. D-Glucose 1-phosphate <=> alpha-D-Glucose 6-phosphate (R00959, EC 5.4.2.2). Catalysed by phosphoglucomutase: R70723_30505.
(3) D-Glucose 1-phosphate <=> UDP-glucose. UTP + D-Glucose 1-phosphate <=> Diphosphate + UDP-glucose (R00289, EC 2.7.7.9). Catalysed by UTP--glucose-1-phosphate uridylyltransferase: R70723_04605, R70723_29970.

Reaction sequence 3
(1) alpha-D-Galactose => alpha-D-Galactose 1-phosphate. ATP + alpha-D-Galactose <=> ADP + alpha-D-Galactose 1-phosphate (R01092, EC 2.7.1.6). Catalysed by galactokinase: R70723_09140.
(2) alpha-D-Galactose 1-phosphate <=> UDP-alpha-D-galactose. UDP-glucose + alpha-D-Galactose 1-phosphate <=> D-Glucose 1-phosphate + UDP-alpha-D-galactose (R00955, EC 2.7.7.12). Catalysed by UDPglucose--hexose-1-phosphate uridylyltransferase: R70723_09150.

Reaction sequence 4
(1) UDP-glucose <=> UDP-alpha-D-galactose (R00291, EC 5.1.3.2). Catalysed by UDP-glucose 4-epimerase: R70723_09145.
(2) UDP-alpha-D-galactose <=> UDP-alpha-D-galactofuranose (R00505, EC 5.4.99.9). Catalysed by UDP-galactopyranose mutase: R70723_07775.

Reaction sequence 5 (genes listed for only part of it)
(1) UDP-glucose => UDP-glucuronate. UDP-glucose + H2O + 2 NAD+ <=> UDP-glucuronate + 2 NADH + 2 H+ (R00286, EC 1.1.1.22). Catalysed by UDPglucose 6-dehydrogenase: R70723_04660, R70723_26150, R70723_30315.
(2) UDP-glucuronate => UDP-D-xylose. UDP-glucuronate <=> UDP-D-xylose + CO2 (R01384, EC 4.1.1.35). Catalysed by UDP-glucuronate decarboxylase: R70723_30335.
(3) UDP-D-xylose <=> UDP-L-arabinose. Reaction R01473. No gene is listed for this step.

Reaction sequence 6 (genes listed for only part of it)
(1) D-Fructose 6-phosphate <=> D-Mannose 6-phosphate. D-Mannose 6-phosphate <=> D-Fructose 6-phosphate (R00772, EC 5.3.1.8). Catalysed by mannose-6-phosphate isomerase: R70723_06335.
(2) D-Mannose 6-phosphate <=> D-Mannose 1-phosphate. Reaction R01818. No gene is listed for this step.
(3) D-Mannose 1-phosphate <=> GDP-mannose. GTP + D-Mannose 1-phosphate <=> Diphosphate + GDP-mannose (R00885, EC 2.7.7.13). Catalysed by mannose-1-phosphate guanylyltransferase: R70723_04665, R70723_23345.

Further reactions
D-Glucosamine 6-phosphate => D-Fructose 6-phosphate. D-Glucosamine 6-phosphate + H2O <=> D-Fructose 6-phosphate + Ammonia (R00765, EC 3.5.99.6). Catalysed by glucosamine-6-phosphate deaminase: R70723_26730.
UDP-N-acetyl-alpha-D-glucosamine <=> UDP-N-acetyl-D-mannosamine (R00420, EC 5.1.3.14). Catalysed by UDP-N-acetylglucosamine 2-epimerase (non-hydrolysing): R70723_26795, R70723_30610.
Chitin => N-Acetyl-D-glucosamine. Chitin + H2O <=> N-Acetyl-D-glucosamine + Chitin (R01206, EC 3.2.1.14). Catalysed by chitinase: R70723_26430.
N-Acetyl-D-mannosamine 6-phosphate <=> N-Acetyl-D-glucosamine 6-phosphate. N-Acetyl-D-glucosamine 6-phosphate <=> N-Acetyl-D-mannosamine 6-phosphate (R02087, EC 5.1.3.9). Catalysed by N-acylglucosamine-6-phosphate 2-epimerase: R70723_05255.
N-Acetyl-D-glucosamine 6-phosphate => D-Glucosamine 6-phosphate. N-Acetyl-D-glucosamine 6-phosphate + H2O <=> D-Glucosamine 6-phosphate + Acetate (R02059, EC 3.5.1.25). Catalysed by N-acetylglucosamine-6-phosphate deacetylase: R70723_26735.
N-Acetyl-D-glucosamine => N-Acetyl-D-glucosamine 6-phosphate. Protein N(pi)-phospho-L-histidine + N-Acetyl-D-glucosamine <=> Protein histidine + N-Acetyl-D-glucosamine 6-phosphate (R05199, EC 2.7.1.193). Catalysed by sugar PTS system EIIA component: R70723_14915; N-acetylglucosamine PTS system EIICBA or EIICB component: R70723_14920.
Chitin => Chitobiose. Chitin + H2O <=> Chitobiose + Chitin (R02334, EC 3.2.1.14). Catalysed by chitinase: R70723_26430.
Chitobiose => N-Acetyl-D-glucosamine. Chitobiose + H2O <=> 2 N-Acetyl-D-glucosamine (R00022, EC 3.2.1.52). Catalysed by beta-N-acetylhexosaminidase: R70723_15160, R70723_16650, R70723_16655.
N-Acetylmuramate => N-Acetylmuramic acid 6-phosphate. N-Acetylmuramate + Protein N(pi)-phospho-L-histidine <=> N-Acetylmuramic acid 6-phosphate + Protein histidine (R08559, EC 2.7.1.192). Catalysed by sugar PTS system EIIA component: R70723_14915.
alpha-D-Glucose 6-phosphate <=> beta-D-Fructose 6-phosphate (R02740, EC 5.3.1.9). Catalysed by glucose-6-phosphate isomerase: R70723_05980.
alpha-D-Glucose 6-phosphate <=> D-Fructose 6-phosphate (R13199, EC 5.3.1.9). Catalysed by glucose-6-phosphate isomerase: R70723_05980.
D-Glucose 1-phosphate <=> ADP-glucose. ATP + D-Glucose 1-phosphate <=> Diphosphate + ADP-glucose (R00948, EC 2.7.7.27). Catalysed by glucose-1-phosphate adenylyltransferase: glgC (R70723_02605), R70723_02610, glgC (R70723_18010).
D-Glucose 1-phosphate <=> CDP-glucose. CTP + D-Glucose 1-phosphate <=> Diphosphate + CDP-glucose (R00956, EC 2.7.7.33). Catalysed by glucose-1-phosphate cytidylyltransferase: R70723_30340.
D-Glucose 1-phosphate => dTDP-glucose. dTTP + D-Glucose 1-phosphate <=> Diphosphate + dTDP-glucose (R02328, EC 2.7.7.24). Catalysed by glucose-1-phosphate thymidylyltransferase: R70723_26145, R70723_26935, R70723_29980.
1,4-beta-D-Xylan => D-Xylose. D-Xylose + 1,4-beta-D-Xylan <=> 1,4-beta-D-Xylan + H2O (R01433, EC 3.2.1.37). Catalysed by xylan 1,4-beta-xylosidase: R70723_07220, R70723_07915, R70723_08140, R70723_09690, R70723_12090, R70723_12595, R70723_16350, R70723_19860, R70723_28065.
UDP-L-arabinose <=> UDP-L-arabinofuranose (R09009, EC 5.4.99.9). Catalysed by UDP-galactopyranose mutase: R70723_07775.
Arabinan => L-Arabinose. Arabinan + H2O <=> Arabinan + L-Arabinose (R01762, EC 3.2.1.55). Catalysed by alpha-L-arabinofuranosidase: R70723_08600, R70723_09390, R70723_12780; arabinoxylan arabinofuranohydrolase: R70723_17025.
D-Fructose => D-Fructose 6-phosphate. ATP + D-Fructose <=> ADP + D-Fructose 6-phosphate (R00760, EC 2.7.1.4). Catalysed by fructokinase: R70723_09475, R70723_27625.
D-Glucose => alpha-D-Glucose 6-phosphate. Protein N(pi)-phospho-L-histidine + D-Glucose <=> Protein histidine + alpha-D-Glucose 6-phosphate (R02738, EC 2.7.1.199). Catalysed by sugar PTS system EIIA component: R70723_14915; glucose PTS system EIICBA or EIICB component: R70723_09185, R70723_13400.

The pathway described above: Amino sugar and nucleotide sugar metabolism - Paenibacillus sp. FSL R7-0273
KEGG pathway paea00520
Class: Metabolism > Glycan biosynthesis and metabolism

Modules complete in this genome
UDP-Glc biosynthesis, Glc => UDP-Glc (M00549)
UDP-Gal biosynthesis, Gal => UDP-Gal (M00554)
UDP-GlcNAc biosynthesis, prokaryotes, Fru-6P => UDP-GlcNAc (M00909)
UDP-MurNAc biosynthesis, Fru-6P => UDP-MurNAc (M00995)
UDP-Galf biosynthesis, UDP-Glc => UDP-Galf (M01004)
